palmitate biosynthesis II (type II fatty acid synthase) in an organism or community that the file does not name (part 1 of 2)
Subsystem of Andres (Talon-Jost/SynCom), a genome-scale metabolic model of an organism or community that the file does not name. It holds 95 reactions and 22 genes.

1. Butanoate:CoA ligase (AMP-forming) (rxn00873_c0), EC 6.2.1.3
   ATP + CoA + Butyrate => PPi + H+ + AMP + Butyryl-CoA  (cytosol)
   Genes: gnl_DSMZ_unitig_0_quiver_consensus_3200476_3202149 or gnl_DSMZ_unitig_0_quiver_consensus_4565180_4563591 or gnl_DSMZ_unitig_0_quiver_consensus_5015478_5013751 or gnl_DSMZ_unitig_0_quiver_consensus_5258049_5256388 or gnl_DSMZ_unitig_0_quiver_consensus_5260070_5258406

2. Palmitate:CoA ligase (AMP-forming) (rxn00947_c0), EC 6.2.1.3
   ATP + CoA + Palmitate => PPi + H+ + AMP + Palmitoyl-CoA  (cytosol)
   Genes: gnl_DSMZ_unitig_0_quiver_consensus_3200476_3202149 or gnl_DSMZ_unitig_0_quiver_consensus_4565180_4563591 or gnl_DSMZ_unitig_0_quiver_consensus_5015478_5013751 or gnl_DSMZ_unitig_0_quiver_consensus_5258049_5256388 or gnl_DSMZ_unitig_0_quiver_consensus_5260070_5258406

3. FACOAL140(ISO) (rxn05247_c0), EC 6.2.1.3
   ATP + CoA + fa1 => PPi + AMP + fa1coa  (cytosol)
   Genes: gnl_DSMZ_unitig_0_quiver_consensus_3200476_3202149 or gnl_DSMZ_unitig_0_quiver_consensus_4565180_4563591 or gnl_DSMZ_unitig_0_quiver_consensus_5015478_5013751 or gnl_DSMZ_unitig_0_quiver_consensus_5258049_5256388 or gnl_DSMZ_unitig_0_quiver_consensus_5260070_5258406

4. FACOAL150(anteiso) (rxn05248_c0), EC 6.2.1.3
   ATP + CoA + fa4 => PPi + AMP + fa4coa  (cytosol)
   Genes: gnl_DSMZ_unitig_0_quiver_consensus_3200476_3202149 or gnl_DSMZ_unitig_0_quiver_consensus_4565180_4563591 or gnl_DSMZ_unitig_0_quiver_consensus_5015478_5013751 or gnl_DSMZ_unitig_0_quiver_consensus_5258049_5256388 or gnl_DSMZ_unitig_0_quiver_consensus_5260070_5258406

5. FACOAL150(ISO) (rxn05249_c0), EC 6.2.1.3
   ATP + CoA + fa3 => PPi + AMP + fa3coa  (cytosol)
   Genes: gnl_DSMZ_unitig_0_quiver_consensus_3200476_3202149 or gnl_DSMZ_unitig_0_quiver_consensus_4565180_4563591 or gnl_DSMZ_unitig_0_quiver_consensus_5015478_5013751 or gnl_DSMZ_unitig_0_quiver_consensus_5258049_5256388 or gnl_DSMZ_unitig_0_quiver_consensus_5260070_5258406

6. FACOAL160(ISO) (rxn05250_c0), EC 6.2.1.3
   ATP + CoA + fa6 => PPi + AMP + fa6coa  (cytosol)
   Genes: gnl_DSMZ_unitig_0_quiver_consensus_3200476_3202149 or gnl_DSMZ_unitig_0_quiver_consensus_4565180_4563591 or gnl_DSMZ_unitig_0_quiver_consensus_5015478_5013751 or gnl_DSMZ_unitig_0_quiver_consensus_5258049_5256388 or gnl_DSMZ_unitig_0_quiver_consensus_5260070_5258406

7. FACOAL170(anteiso) (rxn05251_c0), EC 6.2.1.3
   ATP + CoA + fa12 => PPi + AMP + fa12coa  (cytosol)
   Genes: gnl_DSMZ_unitig_0_quiver_consensus_3200476_3202149 or gnl_DSMZ_unitig_0_quiver_consensus_4565180_4563591 or gnl_DSMZ_unitig_0_quiver_consensus_5015478_5013751 or gnl_DSMZ_unitig_0_quiver_consensus_5258049_5256388 or gnl_DSMZ_unitig_0_quiver_consensus_5260070_5258406

8. FACOAL170(ISO) (rxn05252_c0), EC 6.2.1.3
   ATP + CoA + fa11 => PPi + AMP + fa11coa  (cytosol)
   Genes: gnl_DSMZ_unitig_0_quiver_consensus_3200476_3202149 or gnl_DSMZ_unitig_0_quiver_consensus_4565180_4563591 or gnl_DSMZ_unitig_0_quiver_consensus_5015478_5013751 or gnl_DSMZ_unitig_0_quiver_consensus_5258049_5256388 or gnl_DSMZ_unitig_0_quiver_consensus_5260070_5258406

9. Dodecanoyl-[acyl-carrier protein]:malonyl-CoA C-acyltransferase(decarboxylating, oxoacyl- and enoyl-reducing) (rxn05324_c0), EC 2.3.1.86
   H+ + NADH + (2E)-Dodecenoyl-[acp] => NAD + Dodecanoyl-ACP  (cytosol)
   Genes: gnl_DSMZ_unitig_0_quiver_consensus_2598392_2596794 or gnl_DSMZ_unitig_0_quiver_consensus_2883828_2885018 or gnl_DSMZ_unitig_0_quiver_consensus_3470051_3471631 or gnl_DSMZ_unitig_0_quiver_consensus_4185976_4184468 or gnl_DSMZ_unitig_0_quiver_consensus_4565180_4563594 or gnl_DSMZ_unitig_0_quiver_consensus_5260070_5258406 or gnl_DSMZ_unitig_0_quiver_consensus_5873916_5872237 or gnl_DSMZ_unitig_0_quiver_consensus_835956_836534

10. dodecanoyl-[acyl-carrier-protein]:malonyl-[acyl-carrier-protein] C-acyltransferase (decarboxylating) (rxn05345_c0), EC 2.3.1.86
   H+ + Dodecanoyl-ACP + Malonyl-acyl-carrierprotein- => CO2 + 3-oxotetradecanoyl-acp + ACP  (cytosol)
   Genes: gnl_DSMZ_unitig_0_quiver_consensus_1908170_1906956 or gnl_DSMZ_unitig_0_quiver_consensus_1968596_1969837 or gnl_DSMZ_unitig_0_quiver_consensus_2598392_2596794 or gnl_DSMZ_unitig_0_quiver_consensus_3470051_3471631 or gnl_DSMZ_unitig_0_quiver_consensus_3985814_3987070 or gnl_DSMZ_unitig_0_quiver_consensus_4185976_4184468 or gnl_DSMZ_unitig_0_quiver_consensus_4565180_4563594 or gnl_DSMZ_unitig_0_quiver_consensus_5260070_5258406 or gnl_DSMZ_unitig_0_quiver_consensus_545906_544686 or gnl_DSMZ_unitig_0_quiver_consensus_5873916_5872237 or gnl_DSMZ_unitig_0_quiver_consensus_835956_836534

11. (3R)-3-Hydroxytetradecanoyl-[acyl-carrier-protein]:NADP+ oxidoreductase (rxn05342_c0), EC 2.3.1.86
   NADP + HMA <=> H+ + NADPH + 3-oxotetradecanoyl-acp  (cytosol)
   Genes: gnl_DSMZ_unitig_0_quiver_consensus_1967312_1968049 or gnl_DSMZ_unitig_0_quiver_consensus_2598392_2596794 or gnl_DSMZ_unitig_0_quiver_consensus_3470051_3471631 or gnl_DSMZ_unitig_0_quiver_consensus_4185976_4184468 or gnl_DSMZ_unitig_0_quiver_consensus_4565180_4563594 or gnl_DSMZ_unitig_0_quiver_consensus_5260070_5258406 or gnl_DSMZ_unitig_0_quiver_consensus_5873916_5872237 or gnl_DSMZ_unitig_0_quiver_consensus_835956_836534

12. Dodecanoyl-[acyl-carrier-protein] hydrolase (rxn06556_c0), EC 3.1.2.21
   H2O + Dodecanoyl-ACP => H+ + ACP + ddca  (cytosol)
   Genes: gnl_DSMZ_unitig_0_quiver_consensus_2094591_2092192 or gnl_DSMZ_unitig_0_quiver_consensus_6662399_6660216 or gnl_DSMZ_unitig_0_quiver_consensus_801568_799376

13. acyl-coenzyme A ligase (rxn09452_c0), EC 6.2.1.3
   ATP + CoA + ddca => PPi + H+ + AMP + Lauroyl-CoA  (cytosol)
   Genes: gnl_DSMZ_unitig_0_quiver_consensus_3200476_3202149 or gnl_DSMZ_unitig_0_quiver_consensus_4565180_4563591 or gnl_DSMZ_unitig_0_quiver_consensus_5015478_5013751 or gnl_DSMZ_unitig_0_quiver_consensus_5258049_5256388 or gnl_DSMZ_unitig_0_quiver_consensus_5260070_5258406

14. (3R)-3-Hydroxybutanoyl-[acyl-carrier-protein] hydro-lyase (rxn05329_c0), EC 4.2.1.59, 4.2.1.58, 4.2.1.60, 4.2.1.61
   (R)-3-Hydroxybutanoyl-[acyl-carrier protein] => H2O + But-2-enoyl-[acyl-carrier protein]  (cytosol)
   Genes: gnl_DSMZ_unitig_0_quiver_consensus_1337740_1338132 or gnl_DSMZ_unitig_0_quiver_consensus_1908697_1908185

15. Butyryl-[acyl-carrier protein]:malonyl-CoA C-acyltransferase(decarboxylating, oxoacyl- and enoyl-reducing) (rxn05322_c0), EC 2.3.1.86
   H+ + NADH + But-2-enoyl-[acyl-carrier protein] => NAD + Butyryl-ACP  (cytosol)
   Genes: gnl_DSMZ_unitig_0_quiver_consensus_2598392_2596794 or gnl_DSMZ_unitig_0_quiver_consensus_2883828_2885018 or gnl_DSMZ_unitig_0_quiver_consensus_3470051_3471631 or gnl_DSMZ_unitig_0_quiver_consensus_4185976_4184468 or gnl_DSMZ_unitig_0_quiver_consensus_4565180_4563594 or gnl_DSMZ_unitig_0_quiver_consensus_5260070_5258406 or gnl_DSMZ_unitig_0_quiver_consensus_5873916_5872237 or gnl_DSMZ_unitig_0_quiver_consensus_835956_836534

16. butyryl-[acyl-carrier protein]:malonyl-[acyl-carrier-protein] C-acyltransferase (decarboxylating) (rxn05346_c0), EC 2.3.1.86
   H+ + Butyryl-ACP + Malonyl-acyl-carrierprotein- => CO2 + 3-Oxohexanoyl-[acp] + ACP  (cytosol)
   Genes: gnl_DSMZ_unitig_0_quiver_consensus_1908170_1906956 or gnl_DSMZ_unitig_0_quiver_consensus_1968596_1969837 or gnl_DSMZ_unitig_0_quiver_consensus_2598392_2596794 or gnl_DSMZ_unitig_0_quiver_consensus_3470051_3471631 or gnl_DSMZ_unitig_0_quiver_consensus_3985814_3987070 or gnl_DSMZ_unitig_0_quiver_consensus_4185976_4184468 or gnl_DSMZ_unitig_0_quiver_consensus_4565180_4563594 or gnl_DSMZ_unitig_0_quiver_consensus_5260070_5258406 or gnl_DSMZ_unitig_0_quiver_consensus_545906_544686 or gnl_DSMZ_unitig_0_quiver_consensus_5873916_5872237 or gnl_DSMZ_unitig_0_quiver_consensus_835956_836534

17. (3R)-3-Hydroxyhexanoyl-[acyl-carrier-protein]:NADP+ oxidoreductase (rxn05337_c0), EC 2.3.1.86
   NADP + D-3-Hydroxyhexanoyl-[acp] <=> H+ + NADPH + 3-Oxohexanoyl-[acp]  (cytosol)
   Genes: gnl_DSMZ_unitig_0_quiver_consensus_1967312_1968049 or gnl_DSMZ_unitig_0_quiver_consensus_2598392_2596794 or gnl_DSMZ_unitig_0_quiver_consensus_3470051_3471631 or gnl_DSMZ_unitig_0_quiver_consensus_4185976_4184468 or gnl_DSMZ_unitig_0_quiver_consensus_4565180_4563594 or gnl_DSMZ_unitig_0_quiver_consensus_5260070_5258406 or gnl_DSMZ_unitig_0_quiver_consensus_5873916_5872237 or gnl_DSMZ_unitig_0_quiver_consensus_835956_836534

18. 3-hydroxyacyl-[acyl-carrier-protein] dehydratase (n-C4:0) (rxn07981_c0), EC 4.2.1.59, 4.2.1.58, 4.2.1.60, 4.2.1.61
   (R)-3-Hydroxyacyl-[acyl-carrier protein] <=> H2O + But-2-enoyl-[acyl-carrier protein]  (cytosol)
   Genes: gnl_DSMZ_unitig_0_quiver_consensus_1337740_1338132 or gnl_DSMZ_unitig_0_quiver_consensus_1908697_1908185

19. (3R)-3-Hydroxybutanoyl-[acyl-carrier-protein] hydro-lyase (rxn05330_c0), EC 2.3.1.86
   D-3-Hydroxyhexanoyl-[acp] <=> H2O + (2E)-Hexenoyl-[acp]  (cytosol)
   Genes: gnl_DSMZ_unitig_0_quiver_consensus_1337740_1338132 or gnl_DSMZ_unitig_0_quiver_consensus_1908697_1908185 or gnl_DSMZ_unitig_0_quiver_consensus_2598392_2596794 or gnl_DSMZ_unitig_0_quiver_consensus_3470051_3471631 or gnl_DSMZ_unitig_0_quiver_consensus_4185976_4184468 or gnl_DSMZ_unitig_0_quiver_consensus_4565180_4563594 or gnl_DSMZ_unitig_0_quiver_consensus_5260070_5258406 or gnl_DSMZ_unitig_0_quiver_consensus_5873916_5872237 or gnl_DSMZ_unitig_0_quiver_consensus_835956_836534

20. Hexanoyl-[acyl-carrier protein]:malonyl-CoA C-acyltransferase(decarboxylating, oxoacyl- and enoyl-reducing) (rxn05326_c0), EC 2.3.1.86
   H+ + NADH + (2E)-Hexenoyl-[acp] => NAD + Hexanoyl-ACP  (cytosol)
   Genes: gnl_DSMZ_unitig_0_quiver_consensus_2598392_2596794 or gnl_DSMZ_unitig_0_quiver_consensus_2883828_2885018 or gnl_DSMZ_unitig_0_quiver_consensus_3470051_3471631 or gnl_DSMZ_unitig_0_quiver_consensus_4185976_4184468 or gnl_DSMZ_unitig_0_quiver_consensus_4565180_4563594 or gnl_DSMZ_unitig_0_quiver_consensus_5260070_5258406 or gnl_DSMZ_unitig_0_quiver_consensus_5873916_5872237 or gnl_DSMZ_unitig_0_quiver_consensus_835956_836534

21. hexanoyl-[acyl-carrier protein]:malonyl-[acyl-carrier-protein] C-acyltransferase (decarboxylating) (rxn05350_c0), EC 2.3.1.86
   H+ + Hexanoyl-ACP + Malonyl-acyl-carrierprotein- => CO2 + 3-oxooctanoyl-acp + ACP  (cytosol)
   Genes: gnl_DSMZ_unitig_0_quiver_consensus_1908170_1906956 or gnl_DSMZ_unitig_0_quiver_consensus_1968596_1969837 or gnl_DSMZ_unitig_0_quiver_consensus_2598392_2596794 or gnl_DSMZ_unitig_0_quiver_consensus_3470051_3471631 or gnl_DSMZ_unitig_0_quiver_consensus_3985814_3987070 or gnl_DSMZ_unitig_0_quiver_consensus_4185976_4184468 or gnl_DSMZ_unitig_0_quiver_consensus_4565180_4563594 or gnl_DSMZ_unitig_0_quiver_consensus_5260070_5258406 or gnl_DSMZ_unitig_0_quiver_consensus_545906_544686 or gnl_DSMZ_unitig_0_quiver_consensus_5873916_5872237 or gnl_DSMZ_unitig_0_quiver_consensus_835956_836534

22. (3R)-3-Hydroxyoctanoyl-[acyl-carrier-protein]:NADP+ oxidoreductase (rxn05341_c0), EC 2.3.1.86
   NADP + (R)-3-Hydroxyoctanoyl-[acyl-carrier protein] <=> H+ + NADPH + 3-oxooctanoyl-acp  (cytosol)
   Genes: gnl_DSMZ_unitig_0_quiver_consensus_1967312_1968049 or gnl_DSMZ_unitig_0_quiver_consensus_2598392_2596794 or gnl_DSMZ_unitig_0_quiver_consensus_3470051_3471631 or gnl_DSMZ_unitig_0_quiver_consensus_4185976_4184468 or gnl_DSMZ_unitig_0_quiver_consensus_4565180_4563594 or gnl_DSMZ_unitig_0_quiver_consensus_5260070_5258406 or gnl_DSMZ_unitig_0_quiver_consensus_5873916_5872237 or gnl_DSMZ_unitig_0_quiver_consensus_835956_836534

23. (3R)-3-Hydroxypalmitoyl-[acyl-carrier-protein] hydro-lyase (rxn05332_c0), EC 2.3.1.86
   R-3-hydroxypalmitoyl-acyl-carrierprotein- <=> H2O + (2E)-Hexadecenoyl-[acp]  (cytosol)
   Genes: gnl_DSMZ_unitig_0_quiver_consensus_1337740_1338132 or gnl_DSMZ_unitig_0_quiver_consensus_1908697_1908185 or gnl_DSMZ_unitig_0_quiver_consensus_2598392_2596794 or gnl_DSMZ_unitig_0_quiver_consensus_3470051_3471631 or gnl_DSMZ_unitig_0_quiver_consensus_4185976_4184468 or gnl_DSMZ_unitig_0_quiver_consensus_4565180_4563594 or gnl_DSMZ_unitig_0_quiver_consensus_5260070_5258406 or gnl_DSMZ_unitig_0_quiver_consensus_5873916_5872237 or gnl_DSMZ_unitig_0_quiver_consensus_835956_836534

24. Hexadecanoyl-[acyl-carrier protein]:malonyl-CoA C-acyltransferase(decarboxylating, oxoacyl- and enoyl-reducing) (rxn05328_c0), EC 2.3.1.86
   H+ + NADH + (2E)-Hexadecenoyl-[acp] => NAD + hexadecanoyl-acp  (cytosol)
   Genes: gnl_DSMZ_unitig_0_quiver_consensus_2598392_2596794 or gnl_DSMZ_unitig_0_quiver_consensus_2883828_2885018 or gnl_DSMZ_unitig_0_quiver_consensus_3470051_3471631 or gnl_DSMZ_unitig_0_quiver_consensus_4185976_4184468 or gnl_DSMZ_unitig_0_quiver_consensus_4565180_4563594 or gnl_DSMZ_unitig_0_quiver_consensus_5260070_5258406 or gnl_DSMZ_unitig_0_quiver_consensus_5873916_5872237 or gnl_DSMZ_unitig_0_quiver_consensus_835956_836534

25. trans hexadecenoyl-[acp] reductase (rxn08392_c0), EC 1.3.1.9
   H+ + NADH + (2E)-Hexadecenoyl-[acp] => NAD + Palmitoyl-ACP  (cytosol)
   Genes: gnl_DSMZ_unitig_0_quiver_consensus_2883828_2885018

26. 3-oxoacyl-[acyl-carrier-protein] synthase (n-C18:0) (rxn08001_c0), EC 2.3.1.179, 2.3.1.41
   H+ + Malonyl-acyl-carrierprotein- + Palmitoyl-ACP => CO2 + ACP + 3-Oxooctadecanoyl-[acyl-carrier protein]  (cytosol)
   Genes: gnl_DSMZ_unitig_0_quiver_consensus_1908170_1906956 or gnl_DSMZ_unitig_0_quiver_consensus_1968596_1969837 or gnl_DSMZ_unitig_0_quiver_consensus_3985814_3987070 or gnl_DSMZ_unitig_0_quiver_consensus_545906_544686

27. 3-oxoacyl-[acyl-carrier-protein] reductase (n-C18:0) (rxn07992_c0), EC 1.1.1.100
   H+ + NADPH + 3-Oxooctadecanoyl-[acyl-carrier protein] <=> NADP + R-3-Hydroxyoctadecanoyl-acyl-carrierprotein-  (cytosol)
   Genes: gnl_DSMZ_unitig_0_quiver_consensus_1967312_1968049

28. 3-hydroxyacyl-[acyl-carrier-protein] dehydratase (n-C18:0) (rxn07979_c0), EC 4.2.1.59, 4.2.1.58, 4.2.1.60, 4.2.1.61
   R-3-Hydroxyoctadecanoyl-acyl-carrierprotein- => H2O + trans-octadec-2-enoyl-[acyl-carrier protein]  (cytosol)
   Genes: gnl_DSMZ_unitig_0_quiver_consensus_1337740_1338132 or gnl_DSMZ_unitig_0_quiver_consensus_1908697_1908185

29. (3R)-3-Hydroxybutanoyl-[acyl-carrier-protein] hydro-lyase (rxn05334_c0), EC 2.3.1.86
   (R)-3-Hydroxyoctanoyl-[acyl-carrier protein] => H2O + (2E)-Octenoyl-[acp]  (cytosol)
   Genes: gnl_DSMZ_unitig_0_quiver_consensus_1337740_1338132 or gnl_DSMZ_unitig_0_quiver_consensus_1908697_1908185 or gnl_DSMZ_unitig_0_quiver_consensus_2598392_2596794 or gnl_DSMZ_unitig_0_quiver_consensus_3470051_3471631 or gnl_DSMZ_unitig_0_quiver_consensus_4185976_4184468 or gnl_DSMZ_unitig_0_quiver_consensus_4565180_4563594 or gnl_DSMZ_unitig_0_quiver_consensus_5260070_5258406 or gnl_DSMZ_unitig_0_quiver_consensus_5873916_5872237 or gnl_DSMZ_unitig_0_quiver_consensus_835956_836534

30. Octanoyl-[acyl-carrier protein]:malonyl-CoA C-acyltransferase(decarboxylating, oxoacyl- and enoyl-reducing) (rxn05325_c0), EC 2.3.1.86
   H+ + NADH + (2E)-Octenoyl-[acp] => NAD + Octanoyl-ACP  (cytosol)
   Genes: gnl_DSMZ_unitig_0_quiver_consensus_2598392_2596794 or gnl_DSMZ_unitig_0_quiver_consensus_2883828_2885018 or gnl_DSMZ_unitig_0_quiver_consensus_3470051_3471631 or gnl_DSMZ_unitig_0_quiver_consensus_4185976_4184468 or gnl_DSMZ_unitig_0_quiver_consensus_4565180_4563594 or gnl_DSMZ_unitig_0_quiver_consensus_5260070_5258406 or gnl_DSMZ_unitig_0_quiver_consensus_5873916_5872237 or gnl_DSMZ_unitig_0_quiver_consensus_835956_836534

31. Octanoyl-[acyl-carrier protein]:malonyl-[acyl-carrier-protein] C-acyltransferase (decarboxylating) (rxn05343_c0), EC 2.3.1.86
   H+ + Octanoyl-ACP + Malonyl-acyl-carrierprotein- => CO2 + 3-oxodecanoyl-acp + ACP  (cytosol)
   Genes: gnl_DSMZ_unitig_0_quiver_consensus_1908170_1906956 or gnl_DSMZ_unitig_0_quiver_consensus_1968596_1969837 or gnl_DSMZ_unitig_0_quiver_consensus_2598392_2596794 or gnl_DSMZ_unitig_0_quiver_consensus_3470051_3471631 or gnl_DSMZ_unitig_0_quiver_consensus_3985814_3987070 or gnl_DSMZ_unitig_0_quiver_consensus_4185976_4184468 or gnl_DSMZ_unitig_0_quiver_consensus_4565180_4563594 or gnl_DSMZ_unitig_0_quiver_consensus_5260070_5258406 or gnl_DSMZ_unitig_0_quiver_consensus_545906_544686 or gnl_DSMZ_unitig_0_quiver_consensus_5873916_5872237 or gnl_DSMZ_unitig_0_quiver_consensus_835956_836534

32. (3R)-3-Hydroxydecanoyl-[acyl-carrier-protein]:NADP+ oxidoreductase (rxn05338_c0), EC 2.3.1.86
   H+ + NADPH + 3-oxodecanoyl-acp => NADP + (R)-3-Hydroxydecanoyl-[acyl-carrier protein]  (cytosol)
   Genes: gnl_DSMZ_unitig_0_quiver_consensus_1967312_1968049 or gnl_DSMZ_unitig_0_quiver_consensus_2598392_2596794 or gnl_DSMZ_unitig_0_quiver_consensus_3470051_3471631 or gnl_DSMZ_unitig_0_quiver_consensus_4185976_4184468 or gnl_DSMZ_unitig_0_quiver_consensus_4565180_4563594 or gnl_DSMZ_unitig_0_quiver_consensus_5260070_5258406 or gnl_DSMZ_unitig_0_quiver_consensus_5873916_5872237 or gnl_DSMZ_unitig_0_quiver_consensus_835956_836534

33. (3R)-3-Hydroxybutanoyl-[acyl-carrier-protein] hydro-lyase (rxn05333_c0), EC 2.3.1.86
   (R)-3-Hydroxydecanoyl-[acyl-carrier protein] <=> H2O + (2E)-Decenoyl-[acp]  (cytosol)
   Genes: gnl_DSMZ_unitig_0_quiver_consensus_1337740_1338132 or gnl_DSMZ_unitig_0_quiver_consensus_1908697_1908185 or gnl_DSMZ_unitig_0_quiver_consensus_2598392_2596794 or gnl_DSMZ_unitig_0_quiver_consensus_3470051_3471631 or gnl_DSMZ_unitig_0_quiver_consensus_4185976_4184468 or gnl_DSMZ_unitig_0_quiver_consensus_4565180_4563594 or gnl_DSMZ_unitig_0_quiver_consensus_5260070_5258406 or gnl_DSMZ_unitig_0_quiver_consensus_5873916_5872237 or gnl_DSMZ_unitig_0_quiver_consensus_835956_836534

34. Decanoyl-[acyl-carrier protein]:malonyl-CoA C-acyltransferase(decarboxylating, oxoacyl- and enoyl-reducing) (rxn05327_c0), EC 2.3.1.86
   H+ + NADH + (2E)-Decenoyl-[acp] => NAD + Decanoyl-ACP  (cytosol)
   Genes: gnl_DSMZ_unitig_0_quiver_consensus_2598392_2596794 or gnl_DSMZ_unitig_0_quiver_consensus_2883828_2885018 or gnl_DSMZ_unitig_0_quiver_consensus_3470051_3471631 or gnl_DSMZ_unitig_0_quiver_consensus_4185976_4184468 or gnl_DSMZ_unitig_0_quiver_consensus_4565180_4563594 or gnl_DSMZ_unitig_0_quiver_consensus_5260070_5258406 or gnl_DSMZ_unitig_0_quiver_consensus_5873916_5872237 or gnl_DSMZ_unitig_0_quiver_consensus_835956_836534

35. Decanoyl-[acyl-carrier protein]:malonyl-[acyl-carrier-protein] C-acyltransferase (decarboxylating) (rxn05348_c0), EC 2.3.1.86
   H+ + Decanoyl-ACP + Malonyl-acyl-carrierprotein- => CO2 + 3-oxododecanoyl-acp + ACP  (cytosol)
   Genes: gnl_DSMZ_unitig_0_quiver_consensus_1908170_1906956 or gnl_DSMZ_unitig_0_quiver_consensus_1968596_1969837 or gnl_DSMZ_unitig_0_quiver_consensus_2598392_2596794 or gnl_DSMZ_unitig_0_quiver_consensus_3470051_3471631 or gnl_DSMZ_unitig_0_quiver_consensus_3985814_3987070 or gnl_DSMZ_unitig_0_quiver_consensus_4185976_4184468 or gnl_DSMZ_unitig_0_quiver_consensus_4565180_4563594 or gnl_DSMZ_unitig_0_quiver_consensus_5260070_5258406 or gnl_DSMZ_unitig_0_quiver_consensus_545906_544686 or gnl_DSMZ_unitig_0_quiver_consensus_5873916_5872237 or gnl_DSMZ_unitig_0_quiver_consensus_835956_836534

36. (3R)-3-Hydroxydodecanoyl-[acyl-carrier-protein]:NADP+ oxidoreductase (rxn05340_c0), EC 2.3.1.86
   NADP + D-3-Hydroxydodecanoyl-[acp] <=> H+ + NADPH + 3-oxododecanoyl-acp  (cytosol)
   Genes: gnl_DSMZ_unitig_0_quiver_consensus_1967312_1968049 or gnl_DSMZ_unitig_0_quiver_consensus_2598392_2596794 or gnl_DSMZ_unitig_0_quiver_consensus_3470051_3471631 or gnl_DSMZ_unitig_0_quiver_consensus_4185976_4184468 or gnl_DSMZ_unitig_0_quiver_consensus_4565180_4563594 or gnl_DSMZ_unitig_0_quiver_consensus_5260070_5258406 or gnl_DSMZ_unitig_0_quiver_consensus_5873916_5872237 or gnl_DSMZ_unitig_0_quiver_consensus_835956_836534

37. fatty-acyl-ACP hydrolase (rxn08433_c0), EC 3.1.2.14
   H2O + Decanoyl-ACP => H+ + ACP + Decanoate  (cytosol)

38. fatty-acid--CoA ligase (decanoate), peroxisomal (rxn09453_c0), EC 6.2.1.3
   ATP + CoA + Decanoate => PPi + H+ + AMP + Decanoyl-CoA  (cytosol)
   Genes: gnl_DSMZ_unitig_0_quiver_consensus_3200476_3202149 or gnl_DSMZ_unitig_0_quiver_consensus_4565180_4563591 or gnl_DSMZ_unitig_0_quiver_consensus_5015478_5013751 or gnl_DSMZ_unitig_0_quiver_consensus_5258049_5256388 or gnl_DSMZ_unitig_0_quiver_consensus_5260070_5258406

39. fatty-acyl-ACP hydrolase (rxn08438_c0), EC 3.1.2.14
   H2O + Octanoyl-ACP => H+ + ACP + octanoate  (cytosol)

40. octanoyl-CoA ligase (rxn09444_c0), EC 6.2.1.3
   ATP + CoA + octanoate => PPi + H+ + AMP + Octanoyl-CoA  (cytosol)
   Genes: gnl_DSMZ_unitig_0_quiver_consensus_3200476_3202149 or gnl_DSMZ_unitig_0_quiver_consensus_4565180_4563591 or gnl_DSMZ_unitig_0_quiver_consensus_5015478_5013751 or gnl_DSMZ_unitig_0_quiver_consensus_5258049_5256388 or gnl_DSMZ_unitig_0_quiver_consensus_5260070_5258406

41. (3R)-3-Hydroxypalmitoyl-[acyl-carrier-protein] hydro-lyase (rxn05335_c0), EC 2.3.1.86
   HMA <=> H2O + (2E)-Tetradecenoyl-[acp]  (cytosol)
   Genes: gnl_DSMZ_unitig_0_quiver_consensus_1337740_1338132 or gnl_DSMZ_unitig_0_quiver_consensus_1908697_1908185 or gnl_DSMZ_unitig_0_quiver_consensus_2598392_2596794 or gnl_DSMZ_unitig_0_quiver_consensus_3470051_3471631 or gnl_DSMZ_unitig_0_quiver_consensus_4185976_4184468 or gnl_DSMZ_unitig_0_quiver_consensus_4565180_4563594 or gnl_DSMZ_unitig_0_quiver_consensus_5260070_5258406 or gnl_DSMZ_unitig_0_quiver_consensus_5873916_5872237 or gnl_DSMZ_unitig_0_quiver_consensus_835956_836534

42. Tetradecanoyl-[acyl-carrier protein]:malonyl-CoA C-acyltransferase(decarboxylating, oxoacyl- and enoyl-reducing) (rxn05323_c0), EC 2.3.1.86
   H+ + NADH + (2E)-Tetradecenoyl-[acp] => NAD + Myristoyl-ACP  (cytosol)
   Genes: gnl_DSMZ_unitig_0_quiver_consensus_2598392_2596794 or gnl_DSMZ_unitig_0_quiver_consensus_2883828_2885018 or gnl_DSMZ_unitig_0_quiver_consensus_3470051_3471631 or gnl_DSMZ_unitig_0_quiver_consensus_4185976_4184468 or gnl_DSMZ_unitig_0_quiver_consensus_4565180_4563594 or gnl_DSMZ_unitig_0_quiver_consensus_5260070_5258406 or gnl_DSMZ_unitig_0_quiver_consensus_5873916_5872237 or gnl_DSMZ_unitig_0_quiver_consensus_835956_836534

43. Tetradecanoyl-[acyl-carrier protein]:malonyl-[acyl-carrier-protein] C-acyltransferase (decarboxylating) (rxn05344_c0), EC 2.3.1.86
   H+ + Myristoyl-ACP + Malonyl-acyl-carrierprotein- => CO2 + 3-oxohexadecanoyl-acp + ACP  (cytosol)
   Genes: gnl_DSMZ_unitig_0_quiver_consensus_1908170_1906956 or gnl_DSMZ_unitig_0_quiver_consensus_1968596_1969837 or gnl_DSMZ_unitig_0_quiver_consensus_2598392_2596794 or gnl_DSMZ_unitig_0_quiver_consensus_3470051_3471631 or gnl_DSMZ_unitig_0_quiver_consensus_3985814_3987070 or gnl_DSMZ_unitig_0_quiver_consensus_4185976_4184468 or gnl_DSMZ_unitig_0_quiver_consensus_4565180_4563594 or gnl_DSMZ_unitig_0_quiver_consensus_5260070_5258406 or gnl_DSMZ_unitig_0_quiver_consensus_545906_544686 or gnl_DSMZ_unitig_0_quiver_consensus_5873916_5872237 or gnl_DSMZ_unitig_0_quiver_consensus_835956_836534